E. coli iJR904 (bioasp/meneco-pp): Pentose phosphate pathway
Organism: an organism or community that the file does not name
8 reactions.
The model file names no subsystems; reactions are grouped by the subsystem or pathway that their identifiers have in BiGG, VMH, KEGG or MetaCyc, so a group may be only a fragment of its pathway.

reaction | equation | compartment | EC | gene rule | PMID
Glucose 6-phosphate dehydrogenase | D-Glucose 6-phosphate + Nicotinamide adenine dinucleotide phosphate <-> H+ + Nicotinamide adenine dinucleotide phosphate - reduced + 6-phospho-D-glucono-1,5-lactone | cytosol | 1.1.1.363, 1.1.1.49 | - | -
6-phosphogluconolactonase | 6-phospho-D-glucono-1,5-lactone + H2O -> H+ + 6-Phospho-D-gluconate | cytosol | 3.1.1.31 | - | -
6-phosphogluconate dehydratase | 6-Phospho-D-gluconate -> 2-Dehydro-3-deoxy-D-gluconate 6-phosphate + H2O | cytosol | 4.2.1.12 | - | -
Phosphogluconate dehydrogenase | 6-Phospho-D-gluconate + Nicotinamide adenine dinucleotide phosphate -> CO2 + Nicotinamide adenine dinucleotide phosphate - reduced + ru5p-D | cytosol | 1.1.1.351, 1.1.1.44 | - | -
Ribose-5-phosphate isomerase | Alpha-D-Ribose 5-phosphate <-> ru5p-D | cytosol | 5.3.1.6 | - | -
Transketolase | Alpha-D-Ribose 5-phosphate + xu5p-D <-> Sedoheptulose 7-phosphate + Glyceraldehyde 3-phosphate | cytosol | 2.2.1.1 | - | -
Transaldolase | Glyceraldehyde 3-phosphate + Sedoheptulose 7-phosphate <-> D-Fructose 6-phosphate + D-Erythrose 4-phosphate | cytosol | 2.2.1.2 | - | -
Transketolase | D-Erythrose 4-phosphate + xu5p-D <-> D-Fructose 6-phosphate + Glyceraldehyde 3-phosphate | cytosol | 2.2.1.1 | - | -